N-glycan metabolism in Homo sapiens
Subsystem of blankName (saracardoso/Metabolic_Models), a genome-scale metabolic model of Homo sapiens. It holds 84 reactions and 69 genes.

- dolichyl-phosphate-D-mannose + G00006 → dolichyl-phosphate + G10595 + H+ in the endoplasmic reticulum. MAR07274 (EC 2.4.1.258), encoded by ALG3. KEGG R06258; MetaNetX MNXR110092.
- dolichyl-phosphate + H2O → dolichol + Pi in the endoplasmic reticulum. MAR07261 (EC 2.4.1.256), encoded by ALG10. KEGG R04861; MetaNetX MNXR109172, MNXR97724.
- dolichol [endoplasmic reticulum] ⇌ dolichol [cytosol]. Dolichol Diffusion, Human (Uterus) (EC 3.6.1.43), no gene assigned. MetaNetX MNXR97704.
- CTP + dolichol → CDP + dolichyl-phosphate + H+ in the cytosol. MAR07263 (EC 2.7.1.108), encoded by DOLK. KEGG R01018; MetaNetX MNXR106791.
- dolichyl-phosphate + UDP-N-acetylglucosamine → N-acetyl-D-glucosaminyldiphosphodolichol + UMP in the cytosol. MAR07264 (EC 2.7.8.15), encoded by DPAGT1. KEGG R05969; MetaNetX MNXR106786.
- N-acetyl-D-glucosaminyldiphosphodolichol + UDP-N-acetylglucosamine → H+ + N,N-chitobiosyldiphosphodolichol + UDP in the cytosol. MAR07265 (EC 2.4.1.141), encoded by ALG13 or ALG14. KEGG R05970; MetaNetX MNXR100208.
- GDP-mannose + N,N-chitobiosyldiphosphodolichol → beta-D-mannosyldiacetylchitobiosyldiphosphodolichol + GDP + H+ in the cytosol. MAR07266 (EC 2.4.1.142), encoded by ALG1. KEGG R05972; MetaNetX MNXR108930.
- beta-D-mannosyldiacetylchitobiosyldiphosphodolichol + GDP-mannose → alpha-D-mannosyl-beta-D-mannosyl-diacetylchitobiosyldiphosphodolichol + GDP + H+ in the cytosol. MAR07267 (EC 2.4.1.132), encoded by ALG2. KEGG R05002; MetaNetX MNXR109280.
- alpha-D-mannosyl-beta-D-mannosyl-diacetylchitobiosyldiphosphodolichol + GDP-mannose → G00005 + GDP + H+ in the cytosol. MAR07268 (EC 2.4.1.257), encoded by ALG2. KEGG R06238; MetaNetX MNXR110084.
- G00005 + GDP-mannose → G10526 + GDP + H+ in the cytosol. MAR07269 (EC 2.4.1.131), encoded by ALG11. KEGG R06127; MetaNetX MNXR110030.
- G10526 + GDP-mannose → G00006 + GDP + H+ in the cytosol. MAR07270 (EC 2.4.1.131), encoded by ALG11. KEGG R06128; MetaNetX MNXR110031.
- dolichyl-phosphate + GDP-mannose → dolichyl-phosphate-D-mannose + GDP in the cytosol. MAR07271 (EC 2.4.1.83), encoded by (DPM1 and DPM2 and DPM3) or ALG12. KEGG R01009; MetaNetX MNXR106788.
- dolichyl-phosphate + UDP-glucose → UDP + dolichyl-D-glucosyl-phosphate in the cytosol. UDPglucose:Dolichyl-Phosphate Beta-D-Glucosyltransferase (Liver) (EC 2.4.1.117), encoded by ALG5. PMID 8280060. MetaNetX MNXR105050.
- dolichyl-D-glucosyl-phosphate [cytosol] → dolichyl-D-glucosyl-phosphate [endoplasmic reticulum]. Dolichyl Beta-D-Glucosyl Phosphate Flippase (Liver), no gene assigned. PMID 12137737. MetaNetX MNXR97697.
- dolichyl-D-glucosyl-phosphate + G00007 → dolichyl-phosphate + G10598 + H+ in the endoplasmic reticulum. MAR07279 (EC 2.4.1.267), encoded by ALG6. KEGG R06262; MetaNetX MNXR110096.
- dolichyl-phosphate + UDP-glucose → dolichyl-D-glucosyl-phosphate + UDP in the endoplasmic reticulum. MAR07278 (EC 2.4.1.117), encoded by ALG5. KEGG R01005; MetaNetX MNXR106784.
- dolichyl-D-glucosyl-phosphate + G10598 → dolichyl-phosphate + G10599 + H+ in the endoplasmic reticulum. MAR07280 (EC 2.4.1.265), encoded by ALG8. KEGG R06263; MetaNetX MNXR110097.
- dolichyl-D-glucosyl-phosphate + G10599 → (Glc)3 (GlcNAc)2 (Man)9 (PP-Dol)1 + dolichyl-phosphate + H+ in the endoplasmic reticulum. MAR07281 (EC 2.4.1.256), encoded by ALG10 or ALG10B or ALG8. KEGG R06264; MetaNetX MNXR110098.
- (Glc)3 (GlcNAc)2 (Man)9 (PP-Dol)1 + [protein]-L-asparagine → (alpha-D-Glucosyl)3-(alpha-D-mannosyl)8-beta-D-mannosyl-diacetylchitobiosyl-L-asparagine (protein) + dolichyl-diphosphate + H+ in the endoplasmic reticulum. MAR07285 (EC 2.4.99.18), encoded by (RPN2 and DAD1 and STT3A and RPN1 and DDOST) or (TUSC3 and RPN2 and DAD1 and STT3B and RPN1 and DDOST). MetaNetX MNXR97691.
- (alpha-D-Glucosyl)3-(alpha-D-mannosyl)8-beta-D-mannosyl-diacetylchitobiosyl-L-asparagine (protein) + H2O → (alpha-D-Glucosyl)2-(alpha-D-mannosyl)8-beta-D-mannosyl-diacetylchitobiosyl-L-asparagine (protein) + glucose in the endoplasmic reticulum. MAR07286 (EC 3.2.1.106), encoded by MOGS. MetaNetX MNXR101502.
- (alpha-D-Glucosyl)2-(alpha-D-mannosyl)8-beta-D-mannosyl-diacetylchitobiosyl-L-asparagine (protein) + H2O → (alpha-D-Glucosyl)-(alpha-D-mannosyl)8-beta-D-mannosyl-diacetylchitobiosyl-L-asparagine (protein) + glucose in the endoplasmic reticulum. MAR07287 (EC 3.2.1.84), encoded by GANAB. MetaNetX MNXR101506.
- (alpha-D-Glucosyl)-(alpha-D-mannosyl)8-beta-D-mannosyl-diacetylchitobiosyl-L-asparagine (protein) + H2O → glucosyl-(alpha-D-mannosyl)7-beta-D-mannosyl-diacetylchitobiosyl-L-asparagine, isoform C (protein) + mannose in the endoplasmic reticulum. MAR07288, no gene assigned. MetaNetX MNXR101381.
- glucosyl-(alpha-D-mannosyl)7-beta-D-mannosyl-diacetylchitobiosyl-L-asparagine, isoform C (protein) + H2O → glucosyl-(alpha-D-mannosyl)6-beta-D-mannosyl-diacetylchitobiosyl-L-asparagine (protein) + mannose in the endoplasmic reticulum. MAR07291 (EC 3.2.1.113), encoded by MAN1A1 or MAN1C1 or MAN1B1 or MAN1A2. MetaNetX MNXR101378.
- (alpha-D-Glucosyl)-(alpha-D-mannosyl)8-beta-D-mannosyl-diacetylchitobiosyl-L-asparagine (protein) + H2O → glucosyl-(alpha-D-mannosyl)7-beta-D-mannosyl-diacetylchitobiosyl-L-asparagine, isoform B (protein) + mannose in the endoplasmic reticulum. MAR07289 (EC 3.2.1.113), encoded by MAN1A1 or MAN1C1 or MAN1B1 or MAN1A2. MetaNetX MNXR101379.
- glucosyl-(alpha-D-mannosyl)7-beta-D-mannosyl-diacetylchitobiosyl-L-asparagine, isoform B (protein) + H2O → glucosyl-(alpha-D-mannosyl)6-beta-D-mannosyl-diacetylchitobiosyl-L-asparagine (protein) + mannose in the endoplasmic reticulum. MAR07292, no gene assigned. MetaNetX MNXR101380. Closed in the default model.
- (alpha-D-Glucosyl)-(alpha-D-mannosyl)8-beta-D-mannosyl-diacetylchitobiosyl-L-asparagine (protein) + H2O → (alpha-D-mannosyl)8-beta-D-mannosyl-diacetylchitobiosyl-L-asparagine (protein) + glucose in the endoplasmic reticulum. MAR07290, no gene assigned. MetaNetX MNXR101511.
- (alpha-D-mannosyl)8-beta-D-mannosyl-diacetylchitobiosyl-L-asparagine (protein) + H2O → (alpha-D-mannosyl)7-beta-D-mannosyl-diacetylchitobiosyl-L-asparagine, isoform B (protein) + mannose in the endoplasmic reticulum. MAR07293 (EC 3.2.1.113), encoded by MAN1A1 or MAN1C1 or MAN1B1 or MAN1A2. MetaNetX MNXR101652.
- dolichyl-diphosphate + H2O → dolichyl-phosphate + H+ + Pi in the endoplasmic reticulum. MAR08691, encoded by DOLPP1. KEGG R01004; MetaNetX MNXR106783.
- dolichyl-D-glucosyl-phosphate + H2O → dolichyl-phosphate + glucose + H+ in the endoplasmic reticulum. MAR08692, no gene assigned. MetaNetX MNXR97703. Closed in the default model.
- dolichyl-phosphate-D-mannose + G10595 → dolichyl-phosphate + G10596 + H+ in the endoplasmic reticulum. MAR07275 (EC 2.4.1.259), encoded by (DPM1 and DPM2 and DPM3) or ALG9. KEGG R06259; MetaNetX MNXR110093.
- dolichyl-phosphate-D-mannose + G10596 → dolichyl-phosphate + G10597 + H+ in the endoplasmic reticulum. MAR07276 (EC 2.4.1.260), encoded by ALG12 or ALG3. KEGG R06260; MetaNetX MNXR110094.
- dolichyl-phosphate-D-mannose + G10597 → dolichyl-phosphate + G00007 + H+ in the endoplasmic reticulum. MAR07277 (EC 2.4.1.261), encoded by ALG9. KEGG R06261; MetaNetX MNXR110095.
- (alpha-D-Glucosyl)3-(alpha-D-mannosyl)8-beta-D-mannosyl-diacetylchitobiosyl-L-asparagine (protein) + 4 H2O → (alpha-D-mannosyl)7-beta-D-mannosyl-diacetylchitobiosyl-L-asparagine, isoform A (protein) + 3 glucose + mannose in the Golgi apparatus. MAR07301, no gene assigned. MetaNetX MNXR97928. Closed in the default model.
- (alpha-D-mannosyl)7-beta-D-mannosyl-diacetylchitobiosyl-L-asparagine, isoform A (protein) + H2O → (alpha-D-mannosyl)6-beta-D-mannosyl-diacetylchitobiosyl-L-asparagine (protein) (A) + mannose in the Golgi apparatus. MAR07310 (EC 3.2.1.113), encoded by MAN1A1 or MAN1C1 or MAN1B1 or MAN1A2. MetaNetX MNXR101646.
- (alpha-D-mannosyl)6-beta-D-mannosyl-diacetylchitobiosyl-L-asparagine (protein) (A) + H2O → (alpha-D-mannosyl)5-beta-D-mannosyl-diacetylchitobiosyl-L-asparagine (protein) (C) + mannose in the Golgi apparatus. MAR07315 (EC 3.2.1.113), encoded by MAN1A1 or MAN1C1 or MAN1B1 or MAN1A2. MetaNetX MNXR101644.
- (alpha-D-mannosyl)5-beta-D-mannosyl-diacetylchitobiosyl-L-asparagine (protein) (C) + H2O → (alpha-D-mannosyl)4-beta-D-mannosyl-diacetylchitobiosyl-L-asparagine (protein) + mannose in the Golgi apparatus. MAR07320 (EC 3.2.1.113), encoded by MAN1A1 or MAN1C1 or MAN1B1 or MAN1A2. MetaNetX MNXR101638.
- (alpha-D-mannosyl)4-beta-D-mannosyl-diacetylchitobiosyl-L-asparagine (protein) + UDP-N-acetylglucosamine → H+ + nm4masn + UDP in the Golgi apparatus. MAR07323 (EC 2.4.1.101), encoded by MGAT1. MetaNetX MNXR101288.
- 2 H2O + nm4masn → 2 mannose + nm2masn in the Golgi apparatus. MAR07324 (EC 3.2.1.114), encoded by MAN2A1 or MAN2A2. MetaNetX MNXR101283.
- nm2masn + UDP-N-acetylglucosamine → H+ + n2m2masn + UDP in the Golgi apparatus. MAR07325 (EC 2.4.1.143), encoded by MGAT2. MetaNetX MNXR101310.
- n2m2masn + UDP-N-acetylglucosamine → H+ + n2m2nmasn + UDP in the Golgi apparatus. MAR07326 (EC 2.4.1.144), encoded by MGAT3. KEGG R05986; MetaNetX MNXR101293, MNXR109977.
- n2m2masn + UDP-N-acetylglucosamine → G00020 + H+ + UDP in the Golgi apparatus. MAR07327 (EC 2.4.1.145), encoded by MGAT4A or MGAT4B or MGAT4C. KEGG R05987; MetaNetX MNXR109978.
- G00020 + UDP-N-acetylglucosamine → G00021 + H+ + UDP in the Golgi apparatus. MAR07328 (EC 2.4.1.155), encoded by MGAT5. KEGG R05991; MetaNetX MNXR109982.
- G00021 + UDP-N-acetylglucosamine → G00022 + H+ + UDP in the Golgi apparatus. MAR07329 (EC 2.4.1.201), encoded by MGAT4C. PMID 10570912. KEGG R05992; MetaNetX MNXR109983.
- GDP-L-fucose + n2m2masn → fn2m2masn + GDP + H+ in the Golgi apparatus. MAR07332 (EC 2.4.1.68), encoded by FUT8. MetaNetX MNXR99085.
- fn2m2masn + 2 UDP-galactose → 2 H+ + l2fn2m2masn + 2 UDP in the Golgi apparatus. MAR07333 (EC 2.4.1.38), encoded by B4GALT1 or B4GALT2 or B4GALT5 or B4GALT3. MetaNetX MNXR99822.
- 2 CMP-N-acetylneuraminate + l2fn2m2masn → 2 CMP + 2 H+ + PA6 in the Golgi apparatus. MAR07334 (EC 2.4.99.1), encoded by ST6GAL1 or ST6GAL2. MetaNetX MNXR104148. Closed in the default model.
- n2m2masn + UDP-N-acetylglucosamine → H+ + n3m2masn + UDP in the Golgi apparatus. MAR08693 (EC 2.4.1.145), encoded by MGAT4A or MGAT4B or MGAT4C. MetaNetX MNXR101292.
- n3m2masn + UDP-N-acetylglucosamine → H+ + n4m2masn + UDP in the Golgi apparatus. MAR08694 (EC 2.4.1.155), encoded by MGAT5. MetaNetX MNXR101308.
- n4m2masn + UDP-N-acetylglucosamine → H+ + n5m2masn + UDP in the Golgi apparatus. MAR08695, no gene assigned. MetaNetX MNXR101304.
- (alpha-D-mannosyl)7-beta-D-mannosyl-diacetylchitobiosyl-L-asparagine, isoform A (protein) + H2O → (alpha-D-mannosyl)6-beta-D-mannosyl-diacetylchitobiosyl-L-asparagine (protein) (C) + mannose in the Golgi apparatus. MAR07313 (EC 3.2.1.113), encoded by MAN1A1 or MAN1C1 or MAN1B1 or MAN1A2. MetaNetX MNXR101649.
- (alpha-D-mannosyl)6-beta-D-mannosyl-diacetylchitobiosyl-L-asparagine (protein) (C) + H2O → (alpha-D-mannosyl)5-beta-D-mannosyl-diacetylchitobiosyl-L-asparagine (protein) (C) + mannose in the Golgi apparatus. MAR07319 (EC 3.2.1.113), encoded by MAN1A1 or MAN1C1 or MAN1B1 or MAN1A2. MetaNetX MNXR101645.
- (alpha-D-Glucosyl)2-(alpha-D-mannosyl)8-beta-D-mannosyl-diacetylchitobiosyl-L-asparagine (protein) + 3 H2O → (alpha-D-mannosyl)7-beta-D-mannosyl-diacetylchitobiosyl-L-asparagine, isoform A (protein) + 2 glucose + mannose in the Golgi apparatus. MAR07302, no gene assigned. MetaNetX MNXR97927. Closed in the default model.
- (alpha-D-Glucosyl)-(alpha-D-mannosyl)8-beta-D-mannosyl-diacetylchitobiosyl-L-asparagine (protein) + 2 H2O → (alpha-D-mannosyl)7-beta-D-mannosyl-diacetylchitobiosyl-L-asparagine, isoform A (protein) + glucose + mannose in the Golgi apparatus. MAR07303, no gene assigned. MetaNetX MNXR97926. Closed in the default model.
- glucosyl-(alpha-D-mannosyl)7-beta-D-mannosyl-diacetylchitobiosyl-L-asparagine, isoform C (protein) + 2 H2O → (alpha-D-mannosyl)6-beta-D-mannosyl-diacetylchitobiosyl-L-asparagine (protein) (C) + glucose + mannose in the Golgi apparatus. MAR07304, no gene assigned. MetaNetX MNXR97929. Closed in the default model.
- glucosyl-(alpha-D-mannosyl)7-beta-D-mannosyl-diacetylchitobiosyl-L-asparagine, isoform B (protein) + 2 H2O → (alpha-D-mannosyl)6-beta-D-mannosyl-diacetylchitobiosyl-L-asparagine (protein) (B2) + glucose + mannose in the Golgi apparatus. MAR07305, no gene assigned. MetaNetX MNXR97930.
- (alpha-D-mannosyl)6-beta-D-mannosyl-diacetylchitobiosyl-L-asparagine (protein) (B2) + H2O → (alpha-D-mannosyl)5-beta-D-mannosyl-diacetylchitobiosyl-L-asparagine (protein) (B1) + mannose in the Golgi apparatus. MAR07317 (EC 3.2.1.113), encoded by MAN1A1 or MAN1C1 or MAN1B1 or MAN1A2. MetaNetX MNXR101642.
- (alpha-D-mannosyl)5-beta-D-mannosyl-diacetylchitobiosyl-L-asparagine (protein) (B1) + H2O → (alpha-D-mannosyl)4-beta-D-mannosyl-diacetylchitobiosyl-L-asparagine (protein) + mannose in the Golgi apparatus. MAR07321 (EC 3.2.1.113), encoded by MAN1A1 or MAN1C1 or MAN1B1 or MAN1A2. MetaNetX MNXR101639.
- (alpha-D-mannosyl)6-beta-D-mannosyl-diacetylchitobiosyl-L-asparagine (protein) (B2) + H2O → (alpha-D-mannosyl)5-beta-D-mannosyl-diacetylchitobiosyl-L-asparagine (protein) (B2) + mannose in the Golgi apparatus. MAR07318 (EC 3.2.1.113), encoded by MAN1A1 or MAN1C1 or MAN1B1 or MAN1A2. MetaNetX MNXR101643.
- (alpha-D-mannosyl)5-beta-D-mannosyl-diacetylchitobiosyl-L-asparagine (protein) (B2) + H2O → (alpha-D-mannosyl)4-beta-D-mannosyl-diacetylchitobiosyl-L-asparagine (protein) + mannose in the Golgi apparatus. MAR07322 (EC 3.2.1.113), encoded by MAN1A1 or MAN1C1 or MAN1B1 or MAN1A2. MetaNetX MNXR101640.
- glucosyl-(alpha-D-mannosyl)6-beta-D-mannosyl-diacetylchitobiosyl-L-asparagine (protein) + 2 H2O → (alpha-D-mannosyl)5-beta-D-mannosyl-diacetylchitobiosyl-L-asparagine (protein) (B1) + glucose + mannose in the Golgi apparatus. MAR07306, no gene assigned. MetaNetX MNXR97931.
- (alpha-D-mannosyl)8-beta-D-mannosyl-diacetylchitobiosyl-L-asparagine (protein) + H2O → (alpha-D-mannosyl)7-beta-D-mannosyl-diacetylchitobiosyl-L-asparagine, isoform A (protein) + mannose in the Golgi apparatus. MAR07308 (EC 3.2.1.113), encoded by MAN1A1 or MAN1C1 or MAN1B1 or MAN1A2. MetaNetX MNXR101651.
- (alpha-D-mannosyl)8-beta-D-mannosyl-diacetylchitobiosyl-L-asparagine (protein) + H2O → (alpha-D-mannosyl)7-beta-D-mannosyl-diacetylchitobiosyl-L-asparagine, isoform C (protein) + mannose in the Golgi apparatus. MAR07309 (EC 3.2.1.113), encoded by MAN1A1 or MAN1C1 or MAN1B1 or MAN1A2. MetaNetX MNXR101653.
- (alpha-D-mannosyl)7-beta-D-mannosyl-diacetylchitobiosyl-L-asparagine, isoform C (protein) + H2O → (alpha-D-mannosyl)6-beta-D-mannosyl-diacetylchitobiosyl-L-asparagine (protein) (C) + mannose in the Golgi apparatus. MAR07314 (EC 3.2.1.113), encoded by MAN1A1 or MAN1C1 or MAN1B1 or MAN1A2. MetaNetX MNXR101650.
- (alpha-D-mannosyl)7-beta-D-mannosyl-diacetylchitobiosyl-L-asparagine, isoform B (protein) + H2O → (alpha-D-mannosyl)6-beta-D-mannosyl-diacetylchitobiosyl-L-asparagine (protein) (B1) + mannose in the Golgi apparatus. MAR07311 (EC 3.2.1.113), encoded by MAN1A1 or MAN1C1 or MAN1B1 or MAN1A2. MetaNetX MNXR101647.
- (alpha-D-mannosyl)6-beta-D-mannosyl-diacetylchitobiosyl-L-asparagine (protein) (B1) + H2O → (alpha-D-mannosyl)5-beta-D-mannosyl-diacetylchitobiosyl-L-asparagine (protein) (B1) + mannose in the Golgi apparatus. MAR07316 (EC 3.2.1.113), encoded by MAN1A1 or MAN1C1 or MAN1B1 or MAN1A2. MetaNetX MNXR101641.
- (alpha-D-mannosyl)7-beta-D-mannosyl-diacetylchitobiosyl-L-asparagine, isoform B (protein) + H2O → (alpha-D-mannosyl)6-beta-D-mannosyl-diacetylchitobiosyl-L-asparagine (protein) (B2) + mannose in the Golgi apparatus. MAR07312 (EC 3.2.1.113), encoded by MAN1A1 or MAN1C1 or MAN1B1 or MAN1A2. MetaNetX MNXR101648.
- H2O + PA6 → 6-deoxy-L-galactose + de-Fuc form of PA6 in the extracellular. MAR07580 (EC 3.2.1.51), encoded by FUCA2 or FUCA1. MetaNetX MNXR99684.
- H2O + PA6 → 6-deoxy-L-galactose + de-Fuc form of PA6 in the lysosome. MAR07582 (EC 3.2.1.51), encoded by FUCA2 or FUCA1. MetaNetX MNXR99684.
- de-Fuc form of PA6 + H2O → [protein]-L-asparagine + de-Fuc form of PA6 (wo peptide linkage) in the lysosome. MAR07574 (EC 3.5.1.26), encoded by AGA. MetaNetX MNXR100045.
- de-Fuc form of PA6 (wo peptide linkage) + H2O → de-Fuc, GlcNAc removed PA6 (wo peptide linkage) + N-acetylglucosamine in the lysosome. MAR07575 (EC 3.2.1.96), encoded by ENGASE. MetaNetX MNXR97919.
- de-Fuc, GlcNAc removed PA6 (wo peptide linkage) + 2 H2O → l2n2m2mn + 2 N-acetylneuraminate in the lysosome. MAR07576 (EC 3.4.16.5, 3.2.1.18, 3.2.1.23), encoded by CTSA or NEU2 or NEU3 or GLB1 or NEU4 or NEU1. MetaNetX MNXR104385.
- 2 H2O + l2n2m2mn → 2 galactose + n2m2mn in the lysosome. MAR07577 (EC 3.1.6.4, 3.2.1.18, 3.2.1.23, 3.4.16.5), encoded by CTSA and GALNS and GLB1 and NEU1. MetaNetX MNXR99944.
- 2 H2O + n2m2mn → (alpha-D-mannosyl)2-beta-D-mannosyl-N-acetylglucosamine + 2 N-acetylglucosamine in the lysosome. MAR07578 (EC 3.2.1.52), encoded by HEXB or HEXD or HEXA. MetaNetX MNXR95629.
- (alpha-D-mannosyl)2-beta-D-mannosyl-N-acetylglucosamine + 2 H2O → beta-1,4-mannose-N-acetylglucosamine + 2 mannose in the lysosome. MAR07428 (EC 3.2.1.24), encoded by MAN2B2 or MAN2B1 or MAN2C1. MetaNetX MNXR96148.
- beta-1,4-mannose-N-acetylglucosamine + H2O → mannose + N-acetylglucosamine in the lysosome. MAR07429 (EC 3.2.1.25), encoded by MANBA. MetaNetX MNXR96372.
- H2O + n2m2nmasn → [protein]-L-asparagine + n2m2nm in the lysosome. MAR07585 (EC 3.5.1.26), encoded by AGA. MetaNetX MNXR100043.
- H2O + n2m2nm → n2m2nmn + N-acetylglucosamine in the lysosome. MAR07586, encoded by ENGASE. MetaNetX MNXR97920.
- 3 H2O + n2m2nmn → (alpha-D-mannosyl)2-beta-D-mannosyl-N-acetylglucosamine + 3 N-acetylglucosamine in the lysosome. MAR07587 (EC 3.2.1.52), encoded by HEXB or HEXD or HEXA. MetaNetX MNXR95627.
- PPi + trans,trans,cis-geranyl-geranyl-pp ⇌ dimethylallyl-PP + farnesyl-PP in the cytosol. MAR01532 (EC 2.5.1.10), encoded by GGPS1 or FDPS. PMID 9741684, 9054372. MetaNetX MNXR103887.
- farnesyl-PP + isopentenyl-pPP → PPi + trans,trans,cis-geranyl-geranyl-pp in the cytosol. Farnesyltranstransferase (Trans, Trans, Cis-Geranylgeranyl Diphosphate-Generating) (EC 6.3.2.17), no gene assigned. MetaNetX MNXR99666. Closed in the default model.
- 16 isopentenyl-pPP + trans,trans,cis-geranyl-geranyl-pp → dehydrodolichol-diphosphate + 16 PPi in the cytosol. MAR07254 (EC 2.5.1.87), encoded by DHDDS. KEGG R05556; MetaNetX MNXR100138, MNXR109678.
- dehydrodolichol-diphosphate + H2O → dehydrodolichol-phosphate + H+ + Pi in the cytosol. MAR07258, no gene assigned. MetaNetX MNXR97229.
- dehydrodolichol-phosphate + H2O → dehydrodolichol + Pi in the cytosol. MAR07259, no gene assigned. MetaNetX MNXR97232.
- dehydrodolichol + H+ + NADPH → dolichol + NADP+ in the cytosol. MAR07260, no gene assigned. MetaNetX MNXR97235.

Genes: GGPS1, FDPS, DHDDS, ALG10, DOLK, DPAGT1, ALG13, ALG14, ALG1, ALG2, ALG11, DPM1, DPM2, DPM3, ALG12, ALG3, ALG9, ALG5, ALG6, ALG8, ALG10B, RPN2, DAD1, STT3A, RPN1, DDOST, TUSC3, STT3B, MOGS, GANAB, MAN1A1, MAN1C1, MAN1B1, MAN1A2, MGAT1, MAN2A1, MAN2A2, MGAT2, MGAT3, MGAT4A, MGAT4B, MGAT4C, MGAT5, FUT8, B4GALT1, B4GALT2, B4GALT5, B4GALT3, ST6GAL1, ST6GAL2, MAN2B2, MAN2B1, MAN2C1, MANBA, AGA, ENGASE, CTSA, NEU2, NEU3, GLB1, NEU4, NEU1, GALNS, HEXB, HEXD, HEXA, FUCA2, FUCA1, DOLPP1